Beta oxidation of di-unsaturated fatty acids (n-6) (mitochondrial) in Homo sapiens
Subsystem of Generic genome-scale metabolic model of Homo sapiens (QuantitativeBiology/ai-hackathon-humangem), a genome-scale metabolic model of Homo sapiens. It holds 18 reactions and 13 genes.

- FAD + linoleoyl-CoA -> FADH2 + trans,cis,cis-2,9,12-octadecatrienoyl-CoA in the mitochondria. medium-chain acyl-CoA dehydrogenase (linoleoyl-CoA) (EC 1.3.8.7, 1.3.8.8, 1.3.8.9, 1.3.99.-), encoded by ACADVL or ACADL or ACADM or ACAD9. PMID 8973539, 10407780, 11356167. Harpers illustrated Biochemistry (2009) 28th edition page 242, ISBN:9781282335806
- H2O + trans,cis,cis-2,9,12-octadecatrienoyl-CoA -> (3S)-3-hydroxylinoleoyl-CoA in the mitochondria. hydroxyacyl-CoA dehydrogenase trifunctional multienzyme complex (EC 4.2.1.17), encoded by HADHA. PMID 9920399, 10407780, 7923814, 9568246. Harpers illustrated Biochemistry (2009) 28th edition page 242, ISBN:9781282335806
- (3S)-3-hydroxylinoleoyl-CoA + NAD+ -> 3-oxolinoleoyl-CoA + H+ + NADH in the mitochondria. 3-hydroxyacyl-CoA dehydrogenase ((3S)-3-hydroxylinoleoyl-CoA) (EC 1.1.1.35, 1.1.1.211), encoded by HSD17B10 and HADHA and HADH. PMID 7846063. Harpers illustrated Biochemistry (2009) 28th edition page 242, ISBN:9781282335806
- 3-oxolinoleoyl-CoA + CoA -> acetyl-CoA + cis,cis-palmito-7,10-dienoyl-CoA in the mitochondria. acetyl-CoA C-acyltransferase (3-oxolinoleoyl-CoA) (EC 2.3.1.16, 1.1.1.211), encoded by HADHA and HADHB and ACAA2. PMID 10407780, 9920399, 7923814, 9568246. Harpers illustrated Biochemistry (2009) 28th edition page 242, ISBN:9781282335806
- cis,cis-palmito-7,10-dienoyl-CoA + FAD -> FADH2 + trans,cis,cis-2,7,10-hexadecatrienoyl-CoA in the mitochondria. medium-chain acyl-CoA dehydrogenase (cis,cis-palmito-7,10-dienoyl-CoA) (EC 1.3.8.7, 1.3.8.8, 1.3.8.9, 1.3.99.-), encoded by ACADVL or ACADL or ACADM or ACAD9. PMID 8973539, 10407780, 11356167.
- H2O + trans,cis,cis-2,7,10-hexadecatrienoyl-CoA -> (3S)-3-hydroxy-cis,cis-palmito-7,10-dienoyl-CoA in the mitochondria. hydroxyacyl-CoA dehydrogenase trifunctional multienzyme complex (EC 4.2.1.17), encoded by HADHA. PMID 9920399, 9568246, 7923814, 10407780, 7775433, 10407780.
- (3S)-3-hydroxy-cis,cis-palmito-7,10-dienoyl-CoA + NAD+ -> 3-oxo-cis,cis-7,10-hexadecadienoyl-CoA + H+ + NADH in the mitochondria. 3-hydroxyacyl-CoA dehydrogenase (EC 1.1.1.35, 1.1.1.211), encoded by HSD17B10 and HADHA and HADH. PMID 10407780, 7775433.
- 3-oxo-cis,cis-7,10-hexadecadienoyl-CoA + CoA -> acetyl-CoA + (5Z,8Z)-tetradecadienoyl-CoA in the mitochondria. acetyl-CoA C-acyltransferase (3-oxo-cis,cis-7,10-hexadecadienoyl-CoA) (EC 2.3.1.16, 1.1.1.211), encoded by HADHA and HADHB and ACAA2. PMID 10407780, 9568246, 7923814, 9920399, 7775433, 10407780.
- (5Z,8Z)-tetradecadienoyl-CoA + FAD -> FADH2 + trans-2-cis,cis-5,8-tetradecatrienoyl-CoA in the mitochondria. medium-chain acyl-CoA dehydrogenase (cis,cis-myristo-5,8-dienoyl-CoA) (EC 1.3.8.7, 1.3.8.8, 1.3.8.9, 1.3.99.-), encoded by ACADVL or ACADL or ACADM or ACAD9. PMID 8973539, 10407780, 11356167.
- H2O + trans-2-cis,cis-5,8-tetradecatrienoyl-CoA -> 3(S)-hydroxy-(5Z,8Z)-tetradecadienoyl-CoA in the mitochondria. hydroxyacyl-CoA dehydrogenase trifunctional multienzyme complex (EC 4.2.1.17), encoded by HADHA.
- 3(S)-hydroxy-(5Z,8Z)-tetradecadienoyl-CoA + NAD+ -> 3-oxo-cis,cis-5,8-tetradecadienoyl-CoA + H+ + NADH in the mitochondria. 3-hydroxyacyl-CoA dehydrogenase (3(S)-hydroxy-(5Z,8Z)-tetradecadienoyl-CoA) (EC 1.1.1.35, 1.1.1.211), encoded by HSD17B10 and HADHA and HADH.
- 3-oxo-cis,cis-5,8-tetradecadienoyl-CoA + CoA -> acetyl-CoA + cis,cis-3,6-dodecadienoyl-CoA in the mitochondria. acetyl-CoA C-acyltransferase (3-oxo-cis,cis-5,8-tetradecadienoyl-CoA) (EC 2.3.1.16, 1.1.1.211), encoded by HADHA and HADHB and ACAA2.
- cis,cis-3,6-dodecadienoyl-CoA -> trans,cis-lauro-2,6-dienoyl-CoA in the mitochondria. cis,cis-3,6-Dodecadienoyl-CoA delta3-cis-delta2-trans-isomerase (EC 5.3.3.8, 5.3.3.-), encoded by ECH1 or ECI1 or ECI2. PMID 10407780.
- H2O + trans,cis-lauro-2,6-dienoyl-CoA -> (3S)-3-hydroxydodec-cis-6-enoyl-CoA in the mitochondria. enoyl-CoA hydratase (trans,cis-lauro-2,6-dienoyl-CoA) (EC 4.2.1.17), encoded by HADHA or ECHS1. PMID 9920399, 10407780, 7923814, 9568246.
- (3S)-3-hydroxydodec-cis-6-enoyl-CoA + NAD+ -> 3-oxolaur-6-cis-enoyl-CoA + H+ + NADH in the mitochondria. 3-hydroxyacyl-CoA dehydrogenase ((3S)-3-hydroxydodec-cis-6-enoyl-CoA) (EC 1.1.1.35, 1.1.1.211), encoded by HSD17B10 and HADHA and HADH.
- 3-oxolaur-6-cis-enoyl-CoA + CoA -> 4-cis-decenoyl-CoA + acetyl-CoA in the mitochondria. acetyl-CoA C-acyltransferase (3-oxolaur-6-cis-enoyl-CoA) (EC 2.3.1.16, 1.1.1.211), encoded by HADHA and HADHB and ACAA2. PMID 7923814, 9920399, 10407780, 9568246.
- 4-cis-decenoyl-CoA + FAD -> FADH2 + 2-trans-4-cis-decadienoyl-CoA in the mitochondria. medium-chain acyl-CoA dehydrogenase (4-cis-decenoyl-CoA) (EC 1.3.8.7, 1.3.8.8, 1.3.8.9, 1.3.99.-), encoded by ACADVL or ACADL or ACADM or ACAD9. PMID 8973539, 10407780, 11356167.
- (2E)-decenoyl-CoA <-> trans-3-decenoyl-CoA in the mitochondria. Delta(3)-Delta(2)-enoyl-CoA isomerase ((2E)-decenoyl-CoA) (EC 5.3.3.8), encoded by ECI1 or ECI2. PMID 11356164, 7775433.